Cardiolipin Biosynthesis CL(22:5(7Z,10Z,13Z,16Z,19Z)/14:0/22:6(4Z,7Z,10Z,13Z,16Z,19Z)/16:0) (SMP0229924)

Organism: Homo sapiens
Category: Metabolite Pathway / Metabolic

Reactions among these elements
1. Dihydroxyacetone phosphate + NADH => Glycerol 3-phosphate + NAD; catalyst: Glycerol-3-phosphate dehydrogenase [NAD(+)], cytoplasmic (GPD1)
2. Clupanodonoyl-CoA + Glycerol 3-phosphate => Coenzyme A + LysoPA(22:5(7Z,10Z,13Z,16Z,19Z)/0:0); catalyst: Glycerol-3-phosphate acyltransferase (GPAM)

Proteins
Glycerol-3-phosphate dehydrogenase [NAD(+)], cytoplasmic (GPD1, P21695); 1-Acyl-sn-glycerol-3-phosphate acyltransferase epsilon (AGPAT5, Q9NUQ2); Phosphatidate cytidylyltransferase 2 (CDS2, O95674); CDP-diacylglycerol--glycerol-3-phosphate 3-phosphatidyltransferase, mitochondrial (PGS1, Q32NB8); Phosphatidylglycerophosphatase and protein-tyrosine phosphatase 1 (PTPMT1, Q8WUK0); Cardiolipin synthase (CRLS1, Q9UJA2); Glycerol-3-phosphate acyltransferase

Genes in the diagram
GPAM

Metabolites
CDP-DG(22:6(4Z,7Z,10Z,13Z,16Z,19Z)/16:0); Clupanodonoyl-CoA; Coenzyme A; Cytidine monophosphate; Cytidine triphosphate; Dihydroxyacetone phosphate; Glycerol 3-phosphate; Hydrogen Ion; LysoPA(22:5(7Z,10Z,13Z,16Z,19Z)/0:0); NAD; NADH; PA(22:5(7Z,10Z,13Z,16Z,19Z)/14:0); PG(16:0/16:0); Phosphate; Pyrophosphate; Tetradecanoyl-CoA ; Water

Description
Cardiolipin (CL) is an important component of the inner mitochondrial membrane where it constitutes about 20% of the total lipid composition. It is essential for the optimal function of numerous enzymes that are involved in mitochondrial energy metabolism (Wikipedia). Cardiolipin biosynthesis occurs mainly in the mitochondria, but there also exists an alternative synthesis route for CDP-diacylglycerol that takes place in the endoplasmic reticulum. This second route may supplement this pathway. All membrane-localized enzymes are coloured dark green in the image. First, dihydroxyacetone phosphate (or glycerone phosphate) from glycolysis is used by the cytosolic enzyme glycerol-3-phosphate dehydrogenase [NAD(+)] to synthesize sn-glycerol 3-phosphate. Second, the mitochondrial outer membrane enzyme glycerol-3-phosphate acyltransferase esterifies an acyl-group to the sn-1 position of sn-glycerol 3-phosphate to form 1-acyl-sn-glycerol 3-phosphate (lysophosphatidic acid or LPA). Third, the enzyme 1-acyl-sn-glycerol-3-phosphate acyltransferase converts LPA into phosphatidic acid (PA or 1,2-diacyl-sn-glycerol 3-phosphate) by esterifying an acyl-group to the sn-2 position of the glycerol backbone. PA is then transferred to the inner mitochondrial membrane to continue cardiolipin synthesis. Fourth, magnesium-dependent phosphatidate cytidylyltransferase catalyzes the conversion of PA into CDP-diacylglycerol. Fifth, CDP-diacylglycerol--glycerol-3-phosphate 3-phosphatidyltransferase synthesizes phosphatidylglycerophosphate (PGP). Sixth, phosphatidylglycerophosphatase and protein-tyrosine phosphatase dephosphorylates PGP to form phosphatidylglycerol (PG). Last, cardiolipin synthase catalyzes the synthesis of cardiolipin by transferring a phosphatidyl group from a second CDP-diacylglycerol to PG. It requires a divalent metal cation cofactor.

References
PMID 16678169, PMID 21173190, PMID 22409430, PMID 16460752, PMID 24549054, PMID 7772607, PMID 14702039, PMID 17974005